Naphthalene degradation - Leclercia sp. W6
KEGG pathway ley00626
Organism: Leclercia sp. W6 (Prokaryotes > Bacteria > Enterobacteria > Leclercia)
Projected from a reference pathway through KEGG orthologs, so not all of it need apply to this organism.
Class: Metabolism > Xenobiotics biodegradation and metabolism

[Reactions]
* 1-Hydroxymethylnaphthalene => 1-Naphthaldehyde. 1-Hydroxymethylnaphthalene + NAD+ <=> 1-Naphthaldehyde + NADH + H+ (R06917, EC 1.1.1.1). Catalysed by S-(hydroxymethyl)glutathione dehydrogenase / alcohol dehydrogenase: DVA43_05625; acetaldehyde dehydrogenase / alcohol dehydrogenase: DVA43_04600; alcohol dehydrogenase, propanol-preferring: DVA43_06305; alcohol dehydrogenase: fucO (DVA43_18370).
* (2-Naphthyl)methanol => 2-Naphthaldehyde. (2-Naphthyl)methanol + NAD+ <=> 2-Naphthaldehyde + NADH + H+ (R06927, EC 1.1.1.1). Catalysed by S-(hydroxymethyl)glutathione dehydrogenase / alcohol dehydrogenase: DVA43_05625; acetaldehyde dehydrogenase / alcohol dehydrogenase: DVA43_04600; alcohol dehydrogenase, propanol-preferring: DVA43_06305; alcohol dehydrogenase: fucO.
